# Folate Biosynthesis (SMP0429649)

Organism: Helicobacter canadensis MIT 98-5491
Category: Metabolite Pathway / Metabolic
Propagated by homology from SMP0000925

## Summary
The biosynthesis of folic acid begins as a product of purine nucleotides de novo biosynthesis pathway. Purine nucleotides are involved in a reaction with water through a GTP cyclohydrolase 1 protein complex, resulting in a hydrogen ion, formic acid and 7,8-dihydroneopterin 3-triphosphate. The latter compound is dephosphorylated through a dihydroneopterin triphosphate pyrophosphohydrolase resulting in the release of a pyrophosphate, hydrogen ion and 7,8-dihydroneopterin 3-phosphate. The latter product reacts with water spontaneously resulting in the release of a phosphate and a 7,8 -dihydroneopterin. 7,8 -dihydroneopterin reacts with a dihydroneopterin aldolase, releasing a glycoaldehyde and 6-hydroxymethyl-7,9-dihydropterin. Continuing, 6-hydroxymethyl-7,9-dihydropterin is phosphorylated with a ATP-driven 6-hydroxymethyl-7,8-dihydropterin pyrophosphokinase resulting in a (2-amino-4-hydroxy-7,8-dihydropteridin-6-yl)methyl diphosphate. Chorismate is metabolized by reacting with L-glutamine through a 4-amino-4-deoxychorismate synthase resulting in L-glutamic acid and 4-amino-4-deoxychorismate. The latter product is then catalyzed via an aminodeoxychorismate lyase resulting in pyruvic acid, hydrogen ion and p-aminobenzoic acid. (2-amino-4-hydroxy-7,8-dihydropteridin-6-yl)methyl diphosphate and p-aminobenzoic acid react with the help of a dihydropteroate synthase resulting in pyrophosphate and 7,8-dihydropteroic acid. This compound then reacts with L-glutamic acid through an ATP driven bifunctional folylpolyglutamate synthease / dihydrofolate synthease resulting in a 7,8-dihydrofolate monoglutamate. 7,8-dihydrofolate monoglutamate is then reduced via a NADPH mediated dihydrofolate reductase resulting in a tetrahydrofate which will continue and become a metabolite of the folate pathway